Cardiolipin Biosynthesis CL(20:2(11Z,14Z)/14:0/20:5(5Z,8Z,11Z,14Z,17Z)/20:5(5Z,8Z,11Z,14Z,17Z)) (SMP0228982)

Organism: Homo sapiens
Category: Metabolite Pathway / Metabolic

Description
Cardiolipin (CL) is an important component of the inner mitochondrial membrane where it constitutes about 20% of the total lipid composition. It is essential for the optimal function of numerous enzymes that are involved in mitochondrial energy metabolism (Wikipedia). Cardiolipin biosynthesis occurs mainly in the mitochondria, but there also exists an alternative synthesis route for CDP-diacylglycerol that takes place in the endoplasmic reticulum. This second route may supplement this pathway. All membrane-localized enzymes are coloured dark green in the image. First, dihydroxyacetone phosphate (or glycerone phosphate) from glycolysis is used by the cytosolic enzyme glycerol-3-phosphate dehydrogenase [NAD(+)] to synthesize sn-glycerol 3-phosphate. Second, the mitochondrial outer membrane enzyme glycerol-3-phosphate acyltransferase esterifies an acyl-group to the sn-1 position of sn-glycerol 3-phosphate to form 1-acyl-sn-glycerol 3-phosphate (lysophosphatidic acid or LPA). Third, the enzyme 1-acyl-sn-glycerol-3-phosphate acyltransferase converts LPA into phosphatidic acid (PA or 1,2-diacyl-sn-glycerol 3-phosphate) by esterifying an acyl-group to the sn-2 position of the glycerol backbone. PA is then transferred to the inner mitochondrial membrane to continue cardiolipin synthesis. Fourth, magnesium-dependent phosphatidate cytidylyltransferase catalyzes the conversion of PA into CDP-diacylglycerol. Fifth, CDP-diacylglycerol--glycerol-3-phosphate 3-phosphatidyltransferase synthesizes phosphatidylglycerophosphate (PGP). Sixth, phosphatidylglycerophosphatase and protein-tyrosine phosphatase dephosphorylates PGP to form phosphatidylglycerol (PG). Last, cardiolipin synthase catalyzes the synthesis of cardiolipin by transferring a phosphatidyl group from a second CDP-diacylglycerol to PG. It requires a divalent metal cation cofactor.

Reactions among these elements
1. Dihydroxyacetone phosphate + NADH => Glycerol 3-phosphate + NAD; catalysed by Glycerol-3-phosphate dehydrogenase [NAD(+)], cytoplasmic (GPD1)
2. Eicosadienoyl-CoA + Glycerol 3-phosphate => Coenzyme A + LysoPA(20:2(11Z,14Z)/0:0); catalysed by Glycerol-3-phosphate acyltransferase (GPAM)

Proteins
Glycerol-3-phosphate dehydrogenase [NAD(+)], cytoplasmic (GPD1, P21695); 1-Acyl-sn-glycerol-3-phosphate acyltransferase epsilon (AGPAT5, Q9NUQ2); Phosphatidate cytidylyltransferase 2 (CDS2, O95674); CDP-diacylglycerol--glycerol-3-phosphate 3-phosphatidyltransferase, mitochondrial (PGS1, Q32NB8); Phosphatidylglycerophosphatase and protein-tyrosine phosphatase 1 (PTPMT1, Q8WUK0); Cardiolipin synthase (CRLS1, Q9UJA2); Glycerol-3-phosphate acyltransferase

Genes in the diagram
GPAM

Metabolites
CDP-DG(20:5(5Z,8Z,11Z,14Z,17Z)/20:5(5Z,8Z,11Z,14Z,17Z)); Coenzyme A; Cytidine monophosphate; Cytidine triphosphate; Dihydroxyacetone phosphate; Eicosadienoyl-CoA; Glycerol 3-phosphate; Hydrogen Ion; LysoPA(20:2(11Z,14Z)/0:0); NAD; NADH; PA(20:2(11Z,14Z)/14:0); PG(16:0/16:0); Phosphate; Pyrophosphate; Tetradecanoyl-CoA ; Water

References
PMID 16678169, PMID 21173190, PMID 22409430, PMID 18238778, PMID 16460752, PMID 24549054, PMID 7772607, PMID 14702039, PMID 17974005